One subsystem of 163_or_mb1_mdr_rdr_dp_mb2_lib_bz_fix (JorgeAEP/JorgeEspejel_MasterThesis), a genome-scale metabolic model of an organism or community that the file does not name: 6 reactions and 1 gene.
The model file names no subsystems; reactions are grouped by the subsystem or pathway that their identifiers have in BiGG, VMH, KEGG or MetaCyc, so a group may be only a fragment of its pathway.

- H2O + NADH -> (R)-NADHX in the cytosol. NADH hydratase, spontaneous (no gene).
- Adenosine 5'-(3-{5-[(2S)-5-carbamoyl-2-hydroxy-3,4-dihydropyridin-1-yl]-5-deoxy-?-D-ribofuranosyl} dihydrogen diphosphate) <-> (R)-NADHX in the cytosol. NADHX epimerase, encoded by PLDIME_01612.
- ADP + Adenosine 5'-(3-{5-[(2S)-5-carbamoyl-2-hydroxy-3,4-dihydropyridin-1-yl]-5-deoxy-?-D-ribofuranosyl} dihydrogen diphosphate) -> AMP + H+ + NADH + Phosphate in the cytosol. NADHX dehydratase, encoded by PLDIME_01612.
- H2O + NADPH -> (R)-NADPHX in the cytosol. NADPH hydratase, spontaneous (no gene).
- (R)-NADPHX <-> (S)-NADPHX in the cytosol. NADPHX epimerase, encoded by PLDIME_01612.
- ADP + (S)-NADPHX -> AMP + H+ + NADPH + Phosphate in the cytosol. NADPHX dehydratase, encoded by PLDIME_01612.

Subsystem: Metabolite Repair